Methylglyoxal Metabolism in an organism or community that the file does not name
Subsystem of A1R12 (sirno/misosoup), a genome-scale metabolic model of an organism or community that the file does not name. It holds 3 reactions and 2 genes.
The model file names no subsystems; reactions are grouped by the subsystem or pathway that their identifiers have in BiGG, VMH, KEGG or MetaCyc, so a group may be only a fragment of its pathway.

1. Hydroxyacylglutathione hydrolase (GLYOX), EC 3.1.2.6
   H2O + (R)-S-Lactoylglutathione => Reduced glutathione + H+ + D-Lactate  (cytosol)
   Genes: SEED_fig_6666666_304712_peg_1225

2. Methylglyoxal synthase (MGSA), EC 4.2.3.3
   Dihydroxyacetone phosphate => Methylglyoxal + Phosphate  (cytosol)
   Genes: none (spontaneous)

3. Aldose reductase (methylglyoxal) (ALR2), EC 1.1.1.-
   H+ + Methylglyoxal + NADPH => Acetol + NADP+  (cytosol)
   Genes: SEED_fig_6666666_304712_peg_1088